Gut microbiome atlas model msp_1125: Amino sugar and nucleotide sugar metabolism
Organism: Eggerthella sp. CAG:368 (metagenomic species pangenome msp_1125)
10 reactions.
The model file names no subsystems; reactions are grouped by the subsystem or pathway that their identifiers have in BiGG, VMH, KEGG or MetaCyc, so a group may be only a fragment of its pathway.

reaction | equation | compartment | EC | gene rule | PMID
D-Glucosamine 1-phosphate 1,6-phosphomutase | D-Glucosamine1-phosphate <-> D-Glucosamine phosphate | cytosol | 5.4.2.10, 5.4.2.2 | - | -
Acetyl-CoA:D-glucosamine-1-phosphate N-acetyltransferase | Acetyl-CoA + D-Glucosamine1-phosphate -> CoA + H+ + N-Acetyl-D-glucosamine1-phosphate | cytosol | 2.3.1.157, 2.3.1.4 | - | -
UTP:N-acetyl-alpha-D-glucosamine-1-phosphate uridylyltransferase | UTP + N-Acetyl-D-glucosamine1-phosphate <-> PPi + UDP-N-acetylglucosamine | cytosol | 2.7.7.23 | - | -
UDP-N-acetyl-D-glucosamine 2-epimerase | UDP-N-acetylglucosamine <-> UDP-N-acetyl-D-mannosamine | cytosol | 5.1.3.14 | - | -
rxn01953 | H2O + UDP-N-acetyl-D-mannosamine -> UDP + N-Acetyl-D-mannosamine | cytosol | 3.1.4.-, 5.1.3.14 | - | -
Phosphoenolpyruvate:UDP-N-acetyl-D-glucosamine | UDP-N-acetylglucosamine + Phosphoenolpyruvate <-> Phosphate + H+ + UDP-N-acetylglucosamine enolpyruvate | cytosol | 2.5.1.7 | - | -
UDP-N-acetylmuramate:NADP+ oxidoreductase | NADH + H+ + UDP-N-acetylglucosamine enolpyruvate -> NAD + UDP-MurNAc | cytosol | 1.1.1.158 | - | -
UDP-N-acetylmuramate:NADP+ oxidoreductase | NADPH + H+ + UDP-N-acetylglucosamine enolpyruvate -> NADP + UDP-MurNAc | cytosol | 1.1.1.158 | - | -
Protein-N(pai)-phosphohistidine:sugar N(pai)-phosphotransferase | H+ + N-Acetyl-D-glucosamine + Protein N-pros-phosphohistidine -> N-Acetyl-D-glucosamine 6-phosphate + Protein histidine | cytosol | 2.7.1.69 | - | -
N-acetylmuramate 6-phosphate hydrolase | H2O + MurNAc 6-phosphate -> D-Lactate + N-Acetyl-D-glucosamine 6-phosphate | cytosol | 4.2.1.126 | - | -